One subsystem of AGORA2 Enterococcus faecalis 7430416 3, a genome-scale metabolic model of Enterococcus faecalis 7430416 3, version 2.01: 9 reactions and 10 genes.

1. tRNA uracil 4-sulfurtransferase
   Adenylyl-[ThiS protein] + S-sulfanylcysteine-[IscS protein] + NADPH <-> AMP + HS-[IscS protein] + NADP+ + Thiocarboxy-[ThiS protein]  (cytosol)
   Genes: 1151207.3.2387_15.peg

2. thiazole phosphate synthesis
   ATP + L-cysteine + 1-deoxy-D-xylulose 5-phosphate + L-tyrosine -> 4-Hydroxy-benzyl alcohol + 4-Methyl-5-(2-phosphoethyl)-thiazole + L-alanine + AMP + CO2 + H2O + H+ + Diphosphate  (cytosol)
   Genes: unknown genes and (QA9_RS11585 or QA9_RS10155) and unknown genes

3. thiamine-phosphate diphosphorylase, EC 2.5.1.3
   2-Methyl-4-amino-5-hydroxymethylpyrimidine diphosphate + 4-Methyl-5-(2-phosphoethyl)-thiazole + H+ -> Diphosphate + Thiamin monophosphate  (cytosol)
   Genes: QA9_RS12545

4. Thiamine-phosphate diphosphorylase
   2-Methyl-4-amino-5-hydroxymethylpyrimidine diphosphate + 4-Methyl-5-[2-(phosphonooxy)ethyl]-1,3-thiazole-2-carboxylate + 2 H+ <-> CO2 + Diphosphate + Thiamin monophosphate  (cytosol)
   Genes: 1151207.3.2291_5.peg

5. Thiamin Pyrophosphokinase (Ec 2.7.6.2)
   ATP + Thiamin -> AMP + H+ + Thiamine diphosphate  (cytosol)
   Genes: QA9_RS13810

6. thiaminase, EC 3.5.99.2
   H2O + Thiamin -> 4-Amino-5-hydroxymethyl-2-methylpyrimidine + 4-Methyl-5-(2-hydroxyethyl)-thiazole + H+  (cytosol)
   Genes: QA9_RS12500

7. hydroxymethylpyrimidine kinase (ATP), EC 2.7.1.49
   4-Amino-5-hydroxymethyl-2-methylpyrimidine + ATP -> 4-Amino-2-methyl-5-phosphomethylpyrimidine + ADP + H+  (cytosol)
   Genes: QA9_RS12540

8. phosphomethylpyrimidine kinase, EC 2.7.4.7
   4-Amino-2-methyl-5-phosphomethylpyrimidine + ATP -> 2-Methyl-4-amino-5-hydroxymethylpyrimidine diphosphate + ADP  (cytosol)
   Genes: 1151207.3.2290_18.peg

9. hydroxyethylthiazole kinase, EC 2.7.1.50
   4-Methyl-5-(2-hydroxyethyl)-thiazole + ATP -> 4-Methyl-5-(2-phosphoethyl)-thiazole + ADP + H+  (cytosol)
   Genes: QA9_RS12550

Genes: QA9_RS12550, QA9_RS12540, 1151207.3.2290_18.peg, 1151207.3.2387_15.peg, QA9_RS11585, QA9_RS10155, QA9_RS13810, QA9_RS12500, QA9_RS12545, 1151207.3.2291_5.peg

Subsystem: Thiamine metabolism